Pentose phosphate pathway - Bifidobacterium dentium JCM 1195 = DSM 20436
KEGG pathway bdn00030
Organism: Bifidobacterium dentium JCM 1195 = DSM 20436 (Prokaryotes > Bacteria > Actinomycetota > Bifidobacterium)
The steps and any description are KEGG's general ones. This genome's genes are matched to them by orthology.
Class: Metabolism > Carbohydrate metabolism

The pentose phosphate pathway is a process of glucose turnover that produces NADPH as reducing equivalents and pentoses as essential parts of nucleotides. There are two different phases in the pathway. One is irreversible oxidative phase in which glucose-6P is converted to ribulose-5P by oxidative decarboxylation, and NADPH is generated. The other is reversible non-oxidative phase in which phosphorylated sugars are interconverted to generate xylulose-5P, ribulose-5P, and ribose-5P. Phosphoribosyl pyrophosphate (PRPP) formed from ribose-5P is an activated compound used in the biosynthesis of histidine and purine/pyrimidine nucleotides. This pathway map also shows the Entner-Doudoroff pathway where 6-P-gluconate is dehydrated and then cleaved into pyruvate and glyceraldehyde-3P.

## Pentose phosphate pathway (Pentose phosphate cycle) (module M00004, complete in this genome)
1. beta-D-Glucose 6-phosphate => D-Glucono-1,5-lactone 6-phosphate. beta-D-Glucose 6-phosphate + NADP+ <=> D-Glucono-1,5-lactone 6-phosphate + NADPH + H+ (R02736, EC 1.1.1.363, 1.1.1.49). Catalysed by glucose-6-phosphate 1-dehydrogenase: BBDE_0812. Alternatively: beta-D-Glucose 6-phosphate + NAD+ <=> D-Glucono-1,5-lactone 6-phosphate + NADH + H+ (R10907, EC 1.1.1.363). Catalysed by glucose-6-phosphate 1-dehydrogenase: BBDE_0812.
2. D-Glucono-1,5-lactone 6-phosphate => 6-Phospho-D-gluconate. D-Glucono-1,5-lactone 6-phosphate + H2O <=> 6-Phospho-D-gluconate (R02035, EC 3.1.1.31). Catalysed by 6-phosphogluconolactonase: BBDE_0810.
3. 6-Phospho-D-gluconate => D-Ribulose 5-phosphate. 6-Phospho-D-gluconate + NADP+ <=> D-Ribulose 5-phosphate + CO2 + NADPH + H+ (R01528, EC 1.1.1.44). Catalysed by 6-phosphogluconate dehydrogenase: BBDE_0809, BBDE_0282. Alternatively: 6-Phospho-D-gluconate + NAD+ <=> D-Ribulose 5-phosphate + CO2 + NADH + H+ (R10221, EC 1.1.1.343). Catalysed by 6-phosphogluconate dehydrogenase: BBDE_0809, BBDE_0282.
4. D-Ribulose 5-phosphate <=> D-Xylulose 5-phosphate (R01529, EC 5.1.3.1). Catalysed by ribulose-phosphate 3-epimerase: BBDE_1135.
5. From the product of step 3: D-Ribulose 5-phosphate <=> D-Ribose 5-phosphate. D-Ribose 5-phosphate <=> D-Ribulose 5-phosphate (R01056, EC 5.3.1.6). Catalysed by ribose 5-phosphate isomerase A: BBDE_0455.
6. D-Ribose 5-phosphate + D-Xylulose 5-phosphate <=> Sedoheptulose 7-phosphate + D-Glyceraldehyde 3-phosphate. Sedoheptulose 7-phosphate + D-Glyceraldehyde 3-phosphate <=> D-Ribose 5-phosphate + D-Xylulose 5-phosphate (R01641, EC 2.2.1.1). Catalysed by transketolase: BBDE_1094.
7. Sedoheptulose 7-phosphate + D-Glyceraldehyde 3-phosphate <=> D-Erythrose 4-phosphate + D-Fructose 6-phosphate (R08575, EC 2.2.1.2). Catalysed by transaldolase: BBDE_1093.
8. D-Erythrose 4-phosphate + D-Xylulose 5-phosphate <=> D-Fructose 6-phosphate + D-Glyceraldehyde 3-phosphate. D-Fructose 6-phosphate + D-Glyceraldehyde 3-phosphate <=> D-Erythrose 4-phosphate + D-Xylulose 5-phosphate (R01067, EC 2.2.1.1). Catalysed by transketolase: BBDE_1094.
9. D-Fructose 6-phosphate <=> alpha-D-Glucose 6-phosphate. alpha-D-Glucose 6-phosphate <=> D-Fructose 6-phosphate (R13199, EC 5.3.1.9). Catalysed by glucose-6-phosphate isomerase: BBDE_0320.
10. alpha-D-Glucose 6-phosphate <=> beta-D-Glucose 6-phosphate (R02739, EC 5.3.1.9). Catalysed by glucose-6-phosphate isomerase: BBDE_0320.

## Pentose phosphate pathway, archaea, fructose-6P => ribose-5P (module M00580, complete in this genome)
1. D-Fructose 6-phosphate <=> D-arabino-Hex-3-ulose 6-phosphate. D-arabino-Hex-3-ulose 6-phosphate <=> D-Fructose 6-phosphate (R05339, EC 5.3.1.27). Catalysed by 6-phospho-3-hexuloisomerase: BBDE_0014.
2. D-arabino-Hex-3-ulose 6-phosphate <=> D-Ribulose 5-phosphate. D-Ribulose 5-phosphate + Formaldehyde <=> D-arabino-Hex-3-ulose 6-phosphate (R05338, EC 4.1.2.43). Catalysed by 3-hexulose-6-phosphate synthase: BBDE_0013.
3. D-Ribulose 5-phosphate <=> D-Ribose 5-phosphate. Reaction R01056 (BBDE_0455), as in step 5 of module M00004.

## Further reactions
- D-Fructose 1,6-bisphosphate <=> D-Glyceraldehyde 3-phosphate. D-Fructose 1,6-bisphosphate <=> Glycerone phosphate + D-Glyceraldehyde 3-phosphate (R01068, EC 4.1.2.13). Catalysed by fructose-bisphosphate aldolase, class II: BBDE_0080.
- D-Ribose 5-phosphate <=> 5-Phospho-alpha-D-ribose 1-diphosphate. ATP + D-Ribose 5-phosphate <=> AMP + 5-Phospho-alpha-D-ribose 1-diphosphate (R01049, EC 2.7.6.1). Catalysed by ribose-phosphate pyrophosphokinase: BBDE_1904, BBDE_1201.
- 2-Dehydro-3-deoxy-D-gluconate => 2-Dehydro-3-deoxy-6-phospho-D-gluconate. ATP + 2-Dehydro-3-deoxy-D-gluconate <=> ADP + 2-Dehydro-3-deoxy-6-phospho-D-gluconate (R01541, EC 2.7.1.45). Catalysed by 2-dehydro-3-deoxygluconokinase: BBDE_0012.
- D-Xylulose 5-phosphate => D-Glyceraldehyde 3-phosphate. D-Xylulose 5-phosphate + Orthophosphate <=> Acetyl phosphate + D-Glyceraldehyde 3-phosphate + H2O (R01621, EC 4.1.2.9). Catalysed by xylulose-5-phosphate/fructose-6-phosphate phosphoketolase: BBDE_0963.
- alpha-D-Glucose 6-phosphate <=> beta-D-Fructose 6-phosphate (R02740, EC 5.3.1.9). Catalysed by glucose-6-phosphate isomerase: BBDE_0320.
- D-Gluconic acid => 6-Phospho-D-gluconate. ATP + D-Gluconic acid <=> ADP + 6-Phospho-D-gluconate (R01737, EC 2.7.1.12). Catalysed by gluconokinase: BBDE_0284.
- D-Ribose <=> D-Ribose 5-phosphate. ATP + D-Ribose <=> ADP + D-Ribose 5-phosphate (R01051, EC 2.7.1.15). Catalysed by ribokinase: BBDE_1905.
- alpha-D-Ribose 1-phosphate <=> D-Ribose 5-phosphate (R01057, EC 5.4.2.2). Catalysed by phosphoglucomutase: BBDE_0459.
- Deoxyribose <=> 2-Deoxy-D-ribose 5-phosphate. 2-Deoxy-D-ribose 5-phosphate + ADP <=> Deoxyribose + ATP (R02750, EC 2.7.1.15). Catalysed by ribokinase: BBDE_1905.

## Modules complete in this genome
- Pentose phosphate pathway (Pentose phosphate cycle) (M00004)
- PRPP biosynthesis, ribose-5P => PRPP (M00005)
- Pentose phosphate pathway, oxidative phase, glucose-6P => ribulose-5P (M00006)
- Pentose phosphate pathway, non-oxidative phase, fructose-6P => ribose-5P (M00007)
- Pentose phosphate pathway, archaea, fructose-6P => ribose-5P (M00580)
